# Fatty acid biosynthesis - Pseudomonas aeruginosa DK2
KEGG pathway pdk00061
Organism: Pseudomonas aeruginosa DK2 (Prokaryotes > Bacteria > other Gammaproteobacteria > Pseudomonas)
Genes are placed on KEGG's reference pathway by orthology. The organism may not use every step.
Class: Metabolism > Lipid metabolism

Fatty acid biosynthesis, elongation (module M00083, complete in this genome):
Step 1: Acetyl-[acyl-carrier protein] + Malonyl-[acyl-carrier protein] => Acetoacetyl-[acp]. Acetyl-[acyl-carrier protein] + Malonyl-[acyl-carrier protein] <=> Acetoacetyl-[acp] + CO2 + Acyl-carrier protein (R04355, EC 2.3.1.179, 2.3.1.41). Catalysed by 3-oxoacyl-[acyl-carrier-protein] synthase I: PADK2_00510, PADK2_17665; 3-oxoacyl-[acyl-carrier-protein] synthase II: PADK2_09530, PADK2_18795.
Step 2: Acetoacetyl-[acp] <=> (3R)-3-Hydroxybutanoyl-[acyl-carrier protein]. (3R)-3-Hydroxybutanoyl-[acyl-carrier protein] + NADP+ <=> Acetoacetyl-[acp] + NADPH + H+ (R04533, EC 1.1.1.100). Catalysed by 3-oxoacyl-[acyl-carrier protein] reductase: fabG (PADK2_00915), PADK2_03880, fabG (PADK2_09520), PADK2_18375, fabG (PADK2_22870), fabG (PADK2_25405), PADK2_29360.
Step 3: (3R)-3-Hydroxybutanoyl-[acyl-carrier protein] <=> But-2-enoyl-[acyl-carrier protein]. (3R)-3-Hydroxybutanoyl-[acyl-carrier protein] <=> But-2-enoyl-[acyl-carrier protein] + H2O (R04428, EC 4.2.1.59). Catalysed by 3-hydroxyacyl-[acyl-carrier protein] dehydratase / trans-2-decenoyl-[acyl-carrier protein] isomerase: PADK2_17660; 3-hydroxyacyl-[acyl-carrier-protein] dehydratase: fabZ (PADK2_06115).
Step 4: But-2-enoyl-[acyl-carrier protein] <=> Butyryl-[acp]. Butyryl-[acp] + NAD+ <=> But-2-enoyl-[acyl-carrier protein] + NADH + H+ (R04429, EC 1.3.1.9). Catalysed by enoyl-[acyl-carrier protein] reductase I: PADK2_16635; enoyl-[acyl-carrier protein] reductase / trans-2-enoyl-CoA reductase (NAD+): PADK2_09605. Alternatively: Butyryl-[acp] + NADP+ <=> But-2-enoyl-[acyl-carrier protein] + NADPH + H+ (R04430, EC 1.3.1.10). Catalysed by enoyl-[acyl-carrier protein] reductase I: PADK2_16635.
Step 5: Butyryl-[acp] + Malonyl-[acyl-carrier protein] => 3-Oxohexanoyl-[acp]. Butyryl-[acp] + Malonyl-[acyl-carrier protein] <=> 3-Oxohexanoyl-[acp] + CO2 + Acyl-carrier protein (R04952, EC 2.3.1.179, 2.3.1.41). Catalysed by 3-oxoacyl-[acyl-carrier-protein] synthase I: PADK2_00510, PADK2_17665; 3-oxoacyl-[acyl-carrier-protein] synthase II: PADK2_09530, PADK2_18795.
Step 6: 3-Oxohexanoyl-[acp] <=> (3R)-3-Hydroxyhexanoyl-[acyl-carrier protein]. (3R)-3-Hydroxyhexanoyl-[acyl-carrier protein] + NADP+ <=> 3-Oxohexanoyl-[acp] + NADPH + H+ (R04953, EC 1.1.1.100). Catalysed by 3-oxoacyl-[acyl-carrier protein] reductase: fabG, PADK2_03880, PADK2_18375, PADK2_29360.
Step 7: (3R)-3-Hydroxyhexanoyl-[acyl-carrier protein] <=> trans-Hex-2-enoyl-[acp]. (3R)-3-Hydroxyhexanoyl-[acyl-carrier protein] <=> trans-Hex-2-enoyl-[acp] + H2O (R04954, EC 4.2.1.59). Catalysed by 3-hydroxyacyl-[acyl-carrier protein] dehydratase / trans-2-decenoyl-[acyl-carrier protein] isomerase: PADK2_17660; 3-hydroxyacyl-[acyl-carrier-protein] dehydratase: fabZ.
Step 8: trans-Hex-2-enoyl-[acp] <=> Hexanoyl-[acp]. Hexanoyl-[acp] + NAD+ <=> trans-Hex-2-enoyl-[acp] + NADH + H+ (R04955, EC 1.3.1.9). Catalysed by enoyl-[acyl-carrier protein] reductase I: PADK2_16635; enoyl-[acyl-carrier protein] reductase / trans-2-enoyl-CoA reductase (NAD+): PADK2_09605. Alternatively: Hexanoyl-[acp] + NADP+ <=> trans-Hex-2-enoyl-[acp] + NADPH + H+ (R04956, EC 1.3.1.10). Catalysed by enoyl-[acyl-carrier protein] reductase I: PADK2_16635.
Step 9: Hexanoyl-[acp] + Malonyl-[acyl-carrier protein] => 3-Oxooctanoyl-[acp]. Hexanoyl-[acp] + Malonyl-[acyl-carrier protein] <=> 3-Oxooctanoyl-[acp] + CO2 + Acyl-carrier protein (R04957, EC 2.3.1.179, 2.3.1.41). Catalysed by 3-oxoacyl-[acyl-carrier-protein] synthase I: PADK2_00510, PADK2_17665; 3-oxoacyl-[acyl-carrier-protein] synthase II: PADK2_09530, PADK2_18795.
Step 10: 3-Oxooctanoyl-[acp] <=> (3R)-3-Hydroxyoctanoyl-[acyl-carrier protein]. (3R)-3-Hydroxyoctanoyl-[acyl-carrier protein] + NADP+ <=> 3-Oxooctanoyl-[acp] + NADPH + H+ (R04536, EC 1.1.1.100). Catalysed by 3-oxoacyl-[acyl-carrier protein] reductase: fabG, PADK2_03880, PADK2_18375, PADK2_29360.
Step 11: (3R)-3-Hydroxyoctanoyl-[acyl-carrier protein] <=> trans-Oct-2-enoyl-[acp]. (3R)-3-Hydroxyoctanoyl-[acyl-carrier protein] <=> trans-Oct-2-enoyl-[acp] + H2O (R04537, EC 4.2.1.59). Catalysed by 3-hydroxyacyl-[acyl-carrier protein] dehydratase / trans-2-decenoyl-[acyl-carrier protein] isomerase: PADK2_17660; 3-hydroxyacyl-[acyl-carrier-protein] dehydratase: fabZ.
Step 12: trans-Oct-2-enoyl-[acp] <=> Octanoyl-[acp]. Octanoyl-[acp] + NAD+ <=> trans-Oct-2-enoyl-[acp] + NADH + H+ (R04958, EC 1.3.1.9). Catalysed by enoyl-[acyl-carrier protein] reductase I: PADK2_16635; enoyl-[acyl-carrier protein] reductase / trans-2-enoyl-CoA reductase (NAD+): PADK2_09605. Alternatively: Octanoyl-[acp] + NADP+ <=> trans-Oct-2-enoyl-[acp] + NADPH + H+ (R04959, EC 1.3.1.10). Catalysed by enoyl-[acyl-carrier protein] reductase I: PADK2_16635.
Step 13: Octanoyl-[acp] + Malonyl-[acyl-carrier protein] => 3-Oxodecanoyl-[acp]. Octanoyl-[acp] + Malonyl-[acyl-carrier protein] <=> 3-Oxodecanoyl-[acp] + CO2 + Acyl-carrier protein (R04960, EC 2.3.1.179, 2.3.1.41). Catalysed by 3-oxoacyl-[acyl-carrier-protein] synthase I: PADK2_00510, PADK2_17665; 3-oxoacyl-[acyl-carrier-protein] synthase II: PADK2_09530, PADK2_18795.
Step 14: 3-Oxodecanoyl-[acp] <=> (3R)-3-Hydroxydecanoyl-[acyl-carrier protein]. (3R)-3-Hydroxydecanoyl-[acyl-carrier protein] + NADP+ <=> 3-Oxodecanoyl-[acp] + NADPH (R04534, EC 1.1.1.100). Catalysed by 3-oxoacyl-[acyl-carrier protein] reductase: fabG, PADK2_03880, PADK2_18375, PADK2_29360.
Step 15: (3R)-3-Hydroxydecanoyl-[acyl-carrier protein] <=> trans-Dec-2-enoyl-[acp]. (3R)-3-Hydroxydecanoyl-[acyl-carrier protein] <=> trans-Dec-2-enoyl-[acp] + H2O (R04535, EC 4.2.1.59). Catalysed by 3-hydroxyacyl-[acyl-carrier protein] dehydratase / trans-2-decenoyl-[acyl-carrier protein] isomerase: PADK2_17660; 3-hydroxyacyl-[acyl-carrier-protein] dehydratase: fabZ.
Step 16: trans-Dec-2-enoyl-[acp] <=> Decanoyl-[acp]. Decanoyl-[acp] + NAD+ <=> trans-Dec-2-enoyl-[acp] + NADH + H+ (R04961, EC 1.3.1.9). Catalysed by enoyl-[acyl-carrier protein] reductase I: PADK2_16635; enoyl-[acyl-carrier protein] reductase / trans-2-enoyl-CoA reductase (NAD+): PADK2_09605. Alternatively: Decanoyl-[acp] + NADP+ <=> trans-Dec-2-enoyl-[acp] + NADPH + H+ (R04962, EC 1.3.1.10). Catalysed by enoyl-[acyl-carrier protein] reductase I: PADK2_16635.
Step 17: Decanoyl-[acp] + Malonyl-[acyl-carrier protein] => 3-Oxododecanoyl-[acp]. Decanoyl-[acp] + Malonyl-[acyl-carrier protein] <=> 3-Oxododecanoyl-[acp] + CO2 + Acyl-carrier protein (R04963, EC 2.3.1.179, 2.3.1.41). Catalysed by 3-oxoacyl-[acyl-carrier-protein] synthase I: PADK2_00510, PADK2_17665; 3-oxoacyl-[acyl-carrier-protein] synthase II: PADK2_09530, PADK2_18795.
Step 18: 3-Oxododecanoyl-[acp] <=> (3R)-3-Hydroxydodecanoyl-[acyl-carrier protein]. (3R)-3-Hydroxydodecanoyl-[acyl-carrier protein] + NADP+ <=> 3-Oxododecanoyl-[acp] + NADPH + H+ (R04964, EC 1.1.1.100). Catalysed by 3-oxoacyl-[acyl-carrier protein] reductase: fabG, PADK2_03880, PADK2_18375, PADK2_29360.
Step 19: (3R)-3-Hydroxydodecanoyl-[acyl-carrier protein] <=> trans-Dodec-2-enoyl-[acp]. (3R)-3-Hydroxydodecanoyl-[acyl-carrier protein] <=> trans-Dodec-2-enoyl-[acp] + H2O (R04965, EC 4.2.1.59). Catalysed by 3-hydroxyacyl-[acyl-carrier protein] dehydratase / trans-2-decenoyl-[acyl-carrier protein] isomerase: PADK2_17660; 3-hydroxyacyl-[acyl-carrier-protein] dehydratase: fabZ.
Step 20: trans-Dodec-2-enoyl-[acp] <=> Dodecanoyl-[acyl-carrier protein]. Dodecanoyl-[acyl-carrier protein] + NAD+ <=> trans-Dodec-2-enoyl-[acp] + NADH + H+ (R04724, EC 1.3.1.9). Catalysed by enoyl-[acyl-carrier protein] reductase I: PADK2_16635; enoyl-[acyl-carrier protein] reductase / trans-2-enoyl-CoA reductase (NAD+): PADK2_09605. Alternatively: Dodecanoyl-[acyl-carrier protein] + NADP+ <=> trans-Dodec-2-enoyl-[acp] + NADPH + H+ (R04725, EC 1.3.1.10). Catalysed by enoyl-[acyl-carrier protein] reductase I: PADK2_16635.
Step 21: Dodecanoyl-[acyl-carrier protein] + Malonyl-[acyl-carrier protein] => 3-Oxotetradecanoyl-[acp]. Dodecanoyl-[acyl-carrier protein] + Malonyl-[acyl-carrier protein] <=> 3-Oxotetradecanoyl-[acp] + CO2 + Acyl-carrier protein (R04726, EC 2.3.1.179, 2.3.1.41). Catalysed by 3-oxoacyl-[acyl-carrier-protein] synthase I: PADK2_00510, PADK2_17665; 3-oxoacyl-[acyl-carrier-protein] synthase II: PADK2_09530, PADK2_18795.
Step 22: 3-Oxotetradecanoyl-[acp] <=> (3R)-3-Hydroxytetradecanoyl-[acyl-carrier protein]. (3R)-3-Hydroxytetradecanoyl-[acyl-carrier protein] + NADP+ <=> 3-Oxotetradecanoyl-[acp] + NADPH + H+ (R04566, EC 1.1.1.100). Catalysed by 3-oxoacyl-[acyl-carrier protein] reductase: fabG, PADK2_03880, PADK2_18375, PADK2_29360.
Step 23: (3R)-3-Hydroxytetradecanoyl-[acyl-carrier protein] <=> trans-Tetradec-2-enoyl-[acp]. (3R)-3-Hydroxytetradecanoyl-[acyl-carrier protein] <=> trans-Tetradec-2-enoyl-[acp] + H2O (R04568, EC 4.2.1.59). Catalysed by 3-hydroxyacyl-[acyl-carrier protein] dehydratase / trans-2-decenoyl-[acyl-carrier protein] isomerase: PADK2_17660; 3-hydroxyacyl-[acyl-carrier-protein] dehydratase: fabZ.
Step 24: trans-Tetradec-2-enoyl-[acp] <=> Tetradecanoyl-[acp]. Tetradecanoyl-[acp] + NAD+ <=> trans-Tetradec-2-enoyl-[acp] + NADH + H+ (R04966, EC 1.3.1.9). Catalysed by enoyl-[acyl-carrier protein] reductase I: PADK2_16635; enoyl-[acyl-carrier protein] reductase / trans-2-enoyl-CoA reductase (NAD+): PADK2_09605. Alternatively: Tetradecanoyl-[acp] + NADP+ <=> trans-Tetradec-2-enoyl-[acp] + NADPH + H+ (R04967, EC 1.3.1.10). Catalysed by enoyl-[acyl-carrier protein] reductase I: PADK2_16635.
Step 25: Tetradecanoyl-[acp] + Malonyl-[acyl-carrier protein] => 3-Oxohexadecanoyl-[acp]. Tetradecanoyl-[acp] + Malonyl-[acyl-carrier protein] <=> 3-Oxohexadecanoyl-[acp] + CO2 + Acyl-carrier protein (R04968, EC 2.3.1.179, 2.3.1.41). Catalysed by 3-oxoacyl-[acyl-carrier-protein] synthase I: PADK2_00510, PADK2_17665; 3-oxoacyl-[acyl-carrier-protein] synthase II: PADK2_09530, PADK2_18795.
Step 26: 3-Oxohexadecanoyl-[acp] <=> (3R)-3-Hydroxypalmitoyl-[acyl-carrier protein]. (3R)-3-Hydroxypalmitoyl-[acyl-carrier protein] + NADP+ <=> 3-Oxohexadecanoyl-[acp] + NADPH + H+ (R04543, EC 1.1.1.100). Catalysed by 3-oxoacyl-[acyl-carrier protein] reductase: fabG, PADK2_03880, PADK2_18375, PADK2_29360.
Step 27: (3R)-3-Hydroxypalmitoyl-[acyl-carrier protein] <=> trans-Hexadec-2-enoyl-[acp]. (3R)-3-Hydroxypalmitoyl-[acyl-carrier protein] <=> trans-Hexadec-2-enoyl-[acp] + H2O (R04544, EC 4.2.1.59). Catalysed by 3-hydroxyacyl-[acyl-carrier protein] dehydratase / trans-2-decenoyl-[acyl-carrier protein] isomerase: PADK2_17660; 3-hydroxyacyl-[acyl-carrier-protein] dehydratase: fabZ.
Step 28: trans-Hexadec-2-enoyl-[acp] <=> Hexadecanoyl-[acp]. Hexadecanoyl-[acp] + NAD+ <=> trans-Hexadec-2-enoyl-[acp] + NADH + H+ (R04969, EC 1.3.1.9). Catalysed by enoyl-[acyl-carrier protein] reductase I: PADK2_16635; enoyl-[acyl-carrier protein] reductase / trans-2-enoyl-CoA reductase (NAD+): PADK2_09605. Alternatively: Hexadecanoyl-[acp] + NADP+ <=> trans-Hexadec-2-enoyl-[acp] + NADPH + H+ (R04970, EC 1.3.1.10). Catalysed by enoyl-[acyl-carrier protein] reductase I: PADK2_16635.

Fatty acid biosynthesis, initiation (module M00082, complete in this genome):
Step 1: Acetyl-CoA <=> Malonyl-CoA. ATP + Acetyl-CoA + HCO3- <=> ADP + Orthophosphate + Malonyl-CoA (R00742, EC 6.4.1.2). Catalysed by acetyl-CoA carboxylase, biotin carboxylase subunit: PADK2_02485, PADK2_25725; acetyl-CoA carboxylase carboxyl transferase subunit alpha: PADK2_06145; acetyl-CoA carboxylase carboxyl transferase subunit beta: PADK2_08775; acetyl-CoA carboxylase biotin carboxyl carrier protein: PADK2_02480, PADK2_25720.
Step 2: Malonyl-CoA => Malonyl-[acyl-carrier protein]. Malonyl-CoA + Acyl-carrier protein <=> CoA + Malonyl-[acyl-carrier protein] (R01626, EC 2.3.1.39). Catalysed by [acyl-carrier-protein] S-malonyltransferase: PADK2_09515.
Step 3: From the substrate of step 1: Acetyl-CoA => Acetyl-[acyl-carrier protein]. Reaction R01624. No gene is listed for this step.
Step 4: Acetyl-[acyl-carrier protein] + Malonyl-[acyl-carrier protein] => Acetoacetyl-[acp]. Reaction R04355 (PADK2_00510, PADK2_17665, PADK2_09530, PADK2_18795), as in step 1 of module M00083.
Alternative to steps 3-4: Acetyl-CoA + Malonyl-[acyl-carrier protein] => Acetoacetyl-[acp]. Acetyl-CoA + Malonyl-[acyl-carrier protein] <=> Acetoacetyl-[acp] + CoA + CO2 (R10707, EC 2.3.1.180). Catalysed by 3-oxoacyl-[acyl-carrier-protein] synthase III: PADK2_07605; acetoacetyl-[acyl-carrier protein] synthase: PADK2_27380.

Further reactions:
Hexadecanoic acid => Palmitoyl-CoA. ATP + Hexadecanoic acid + CoA <=> AMP + Palmitoyl-CoA + Diphosphate (R01280, EC 6.2.1.3). Catalysed by long-chain-fatty-acid---CoA ligase: PADK2_07785, PADK2_07790, PADK2_17625.
Acyl-[acyl-carrier protein] + Malonyl-[acyl-carrier protein] => 3-Oxoacyl-[acyl-carrier protein]. Acyl-[acyl-carrier protein] + Malonyl-[acyl-carrier protein] <=> 3-Oxoacyl-[acyl-carrier protein] + CO2 + Acyl-carrier protein (R02768, EC 2.3.1.179, 2.3.1.41). Catalysed by 3-oxoacyl-[acyl-carrier-protein] synthase I: PADK2_00510, PADK2_17665; 3-oxoacyl-[acyl-carrier-protein] synthase II: PADK2_09530, PADK2_18795.
3-Oxoacyl-[acyl-carrier protein] <=> (3R)-3-Hydroxyacyl-[acyl-carrier protein]. (3R)-3-Hydroxyacyl-[acyl-carrier protein] + NADP+ <=> 3-Oxoacyl-[acyl-carrier protein] + NADPH + H+ (R02767, EC 1.1.1.100). Catalysed by 3-oxoacyl-[acyl-carrier protein] reductase: fabG, PADK2_03880, PADK2_18375, PADK2_29360.
(3R)-3-Hydroxyacyl-[acyl-carrier protein] <=> trans-2,3-Dehydroacyl-[acyl-carrier protein]. (3R)-3-Hydroxyacyl-[acyl-carrier protein] <=> trans-2,3-Dehydroacyl-[acyl-carrier protein] + H2O (R10208, EC 4.2.1.59). Catalysed by 3-hydroxyacyl-[acyl-carrier protein] dehydratase / trans-2-decenoyl-[acyl-carrier protein] isomerase: PADK2_17660; 3-hydroxyacyl-[acyl-carrier-protein] dehydratase: fabZ.
trans-2,3-Dehydroacyl-[acyl-carrier protein] <=> Acyl-[acyl-carrier protein]. Acyl-[acyl-carrier protein] + NAD+ <=> trans-2,3-Dehydroacyl-[acyl-carrier protein] + NADH + H+ (R01403, EC 1.3.1.9). Catalysed by enoyl-[acyl-carrier protein] reductase I: PADK2_16635; enoyl-[acyl-carrier protein] reductase / trans-2-enoyl-CoA reductase (NAD+): PADK2_09605.
trans-2,3-Dehydroacyl-[acyl-carrier protein] <=> Acyl-[acyl-carrier protein]. Acyl-[acyl-carrier protein] + NADP+ <=> trans-2,3-Dehydroacyl-[acyl-carrier protein] + NADPH + H+ (R01404, EC 1.3.1.10). Catalysed by enoyl-[acyl-carrier protein] reductase I: PADK2_16635.
Hexadecanoyl-[acp] + Malonyl-[acyl-carrier protein] => 3-Oxostearoyl-[acp]. Hexadecanoyl-[acp] + Malonyl-[acyl-carrier protein] <=> 3-Oxostearoyl-[acp] + Acyl-carrier protein + CO2 (R07762, EC 2.3.1.179, 2.3.1.41). Catalysed by 3-oxoacyl-[acyl-carrier-protein] synthase I: PADK2_00510, PADK2_17665; 3-oxoacyl-[acyl-carrier-protein] synthase II: PADK2_09530, PADK2_18795.
3-Oxostearoyl-[acp] <=> (3R)-3-Hydroxyoctadecanoyl-[acyl-carrier protein]. 3-Oxostearoyl-[acp] + NADPH + H+ <=> (3R)-3-Hydroxyoctadecanoyl-[acyl-carrier protein] + NADP+ (R07763, EC 1.1.1.100). Catalysed by 3-oxoacyl-[acyl-carrier protein] reductase: fabG, PADK2_03880, PADK2_18375, PADK2_29360.
(3R)-3-Hydroxyoctadecanoyl-[acyl-carrier protein] <=> (2E)-Octadecenoyl-[acp]. (3R)-3-Hydroxyoctadecanoyl-[acyl-carrier protein] <=> (2E)-Octadecenoyl-[acp] + H2O (R07764, EC 2.3.1.-, 4.2.1.-). Catalysed by 3-hydroxyacyl-[acyl-carrier-protein] dehydratase: fabZ.
(2E)-Octadecenoyl-[acp] <=> Octadecanoyl-[acyl-carrier protein]. (2E)-Octadecenoyl-[acp] + NADH + H+ <=> Octadecanoyl-[acyl-carrier protein] + NAD+ (R07765, EC 1.3.1.9). Catalysed by enoyl-[acyl-carrier protein] reductase I: PADK2_16635.
trans-Dec-2-enoyl-[acp] <=> cis-Dec-3-enoyl-[acp] (R07639, EC 5.3.3.14). Catalysed by 3-hydroxyacyl-[acyl-carrier protein] dehydratase / trans-2-decenoyl-[acyl-carrier protein] isomerase: PADK2_17660.
Long-chain fatty acid => Long-chain acyl-CoA. ATP + Long-chain fatty acid + CoA <=> AMP + Diphosphate + Long-chain acyl-CoA (R00390, EC 6.2.1.3). Catalysed by long-chain-fatty-acid---CoA ligase: PADK2_07785, PADK2_07790, PADK2_17625.

Other genes on the map:
PADK2_07600: putative acyl carrier protein [K02078]
acpP (PADK2_09525): acyl carrier protein [K02078]
PADK2_16305: acyl carrier protein [K02078]

Compounds on the reference map, across all species:
Acetyl-CoA; Malonyl-CoA; Palmitoyl-CoA; Acyl-[acyl-carrier protein]; Acyl-carrier protein; Hexadecanoic acid; Malonate; Long-chain fatty acid; 3-Oxoacyl-[acyl-carrier protein]; trans-2,3-Dehydroacyl-[acyl-carrier protein]; (9Z)-Octadecenoic acid; Oleoyl-[acyl-carrier protein]; Malonyl-[acyl-carrier protein]; (3R)-3-Hydroxyacyl-[acyl-carrier protein]; Octadecanoic acid; Decanoic acid; Dodecanoic acid; Long-chain acyl-CoA; Acetyl-[acyl-carrier protein]; Octadecanoyl-[acyl-carrier protein]; cis-Dec-3-enoyl-[acp]; But-2-enoyl-[acyl-carrier protein]; (3R)-3-Hydroxybutanoyl-[acyl-carrier protein]; (3R)-3-Hydroxydecanoyl-[acyl-carrier protein]; (3R)-3-Hydroxyoctanoyl-[acyl-carrier protein]; (3R)-3-Hydroxypalmitoyl-[acyl-carrier protein]; (3R)-3-Hydroxytetradecanoyl-[acyl-carrier protein]; Dodecanoyl-[acyl-carrier protein]; Acetoacetyl-[acp]; Butyryl-[acp]; 3-Oxohexanoyl-[acp]; (3R)-3-Hydroxyhexanoyl-[acyl-carrier protein]; trans-Hex-2-enoyl-[acp]; Hexanoyl-[acp]; 3-Oxooctanoyl-[acp]; trans-Oct-2-enoyl-[acp]; Octanoyl-[acp]; 3-Oxodecanoyl-[acp]; trans-Dec-2-enoyl-[acp]; Decanoyl-[acp]; 3-Oxododecanoyl-[acp]; (3R)-3-Hydroxydodecanoyl-[acyl-carrier protein]; trans-Dodec-2-enoyl-[acp]; 3-Oxotetradecanoyl-[acp]; trans-Tetradec-2-enoyl-[acp]; Tetradecanoyl-[acp]; 3-Oxohexadecanoyl-[acp]; trans-Hexadec-2-enoyl-[acp]; Hexadecanoyl-[acp]; Octanoic acid; Tetradecanoic acid; (9Z)-Hexadecenoic acid; 3-Oxostearoyl-[acp]; (3R)-3-Hydroxyoctadecanoyl-[acyl-carrier protein]; (2E)-Octadecenoyl-[acp]; Hexadecenoyl-[acyl-carrier protein]; Long-chain acyl-[acyl-carrier protein]; n-7 Unsaturated acyl-[acyl-carrier protein]

Modules complete in this genome:
beta-Oxidation, acyl-CoA synthesis (M00086)
Fatty acid biosynthesis, initiation (M00082)
Fatty acid biosynthesis, elongation (M00083)

Related pathways:
Citrate cycle (TCA cycle); Fatty acid degradation; beta-Alanine metabolism; Glycerolipid metabolism; Glycerophospholipid metabolism; Pyruvate metabolism; Lipoic acid metabolism
